A KEGG organism pathway
Organism: Taeniopygia guttata (zebra finch) (Eukaryotes > Animals > Birds > Passeriformes) (part 1 of 12)
Genes are placed on KEGG's reference pathway by orthology. The organism may not use every step.

Reaction sequence 1
(1) Acetyl-[acyl-carrier protein] + Malonyl-[acyl-carrier protein] <=> Acetoacetyl-[acp]. Acetyl-[acyl-carrier protein] + Malonyl-[acyl-carrier protein] <=> Acetoacetyl-[acp] + CO2 + Acyl-carrier protein (R04355, EC 2.3.1.179, 2.3.1.85). Catalysed by fatty acid synthase, animal type: FASN (100226957); 3-oxoacyl-[acyl-carrier-protein] synthase II: OXSM (100227384).
(2) Acetoacetyl-[acp] <=> (3R)-3-Hydroxybutanoyl-[acyl-carrier protein]. (3R)-3-Hydroxybutanoyl-[acyl-carrier protein] + NADP+ <=> Acetoacetyl-[acp] + NADPH + H+ (R04533, EC 2.3.1.85, 1.1.1.-). Catalysed by fatty acid synthase, animal type: FASN; carbonyl reductase 4 / 3-oxoacyl-[acyl-carrier protein] reductase beta subunit: CBR4 (100225160).
(3) (3R)-3-Hydroxybutanoyl-[acyl-carrier protein] <=> But-2-enoyl-[acyl-carrier protein]. (3R)-3-Hydroxybutanoyl-[acyl-carrier protein] <=> But-2-enoyl-[acyl-carrier protein] + H2O (R04428, EC 2.3.1.85). Catalysed by fatty acid synthase, animal type: FASN.
(4) But-2-enoyl-[acyl-carrier protein] <=> Butyryl-[acp]. Butyryl-[acp] + NADP+ <=> But-2-enoyl-[acyl-carrier protein] + NADPH + H+ (R04430, EC 2.3.1.85, 1.3.1.-). Catalysed by fatty acid synthase, animal type: FASN; mitochondrial enoyl-[acyl-carrier protein] reductase / trans-2-enoyl-CoA reductase: MECR (100230450).
(5) Butyryl-[acp] + Malonyl-[acyl-carrier protein] <=> 3-Oxohexanoyl-[acp]. Butyryl-[acp] + Malonyl-[acyl-carrier protein] <=> 3-Oxohexanoyl-[acp] + CO2 + Acyl-carrier protein (R04952, EC 2.3.1.179, 2.3.1.85). Catalysed by fatty acid synthase, animal type: FASN; 3-oxoacyl-[acyl-carrier-protein] synthase II: OXSM.
(6) 3-Oxohexanoyl-[acp] <=> (3R)-3-Hydroxyhexanoyl-[acyl-carrier protein]. (3R)-3-Hydroxyhexanoyl-[acyl-carrier protein] + NADP+ <=> 3-Oxohexanoyl-[acp] + NADPH + H+ (R04953, EC 2.3.1.85, 1.1.1.-). Catalysed by fatty acid synthase, animal type: FASN; carbonyl reductase 4 / 3-oxoacyl-[acyl-carrier protein] reductase beta subunit: CBR4.
(7) (3R)-3-Hydroxyhexanoyl-[acyl-carrier protein] <=> trans-Hex-2-enoyl-[acp]. (3R)-3-Hydroxyhexanoyl-[acyl-carrier protein] <=> trans-Hex-2-enoyl-[acp] + H2O (R04954, EC 2.3.1.85). Catalysed by fatty acid synthase, animal type: FASN.
(8) trans-Hex-2-enoyl-[acp] <=> Hexanoyl-[acp]. Hexanoyl-[acp] + NADP+ <=> trans-Hex-2-enoyl-[acp] + NADPH + H+ (R04956, EC 2.3.1.85, 1.3.1.-). Catalysed by fatty acid synthase, animal type: FASN; mitochondrial enoyl-[acyl-carrier protein] reductase / trans-2-enoyl-CoA reductase: MECR.
(9) Hexanoyl-[acp] + Malonyl-[acyl-carrier protein] <=> 3-Oxooctanoyl-[acp]. Hexanoyl-[acp] + Malonyl-[acyl-carrier protein] <=> 3-Oxooctanoyl-[acp] + CO2 + Acyl-carrier protein (R04957, EC 2.3.1.179, 2.3.1.85). Catalysed by fatty acid synthase, animal type: FASN; 3-oxoacyl-[acyl-carrier-protein] synthase II: OXSM.
(10) 3-Oxooctanoyl-[acp] <=> (3R)-3-Hydroxyoctanoyl-[acyl-carrier protein]. (3R)-3-Hydroxyoctanoyl-[acyl-carrier protein] + NADP+ <=> 3-Oxooctanoyl-[acp] + NADPH + H+ (R04536, EC 2.3.1.85, 1.1.1.-). Catalysed by fatty acid synthase, animal type: FASN; carbonyl reductase 4 / 3-oxoacyl-[acyl-carrier protein] reductase beta subunit: CBR4.
(11) (3R)-3-Hydroxyoctanoyl-[acyl-carrier protein] <=> trans-Oct-2-enoyl-[acp]. (3R)-3-Hydroxyoctanoyl-[acyl-carrier protein] <=> trans-Oct-2-enoyl-[acp] + H2O (R04537, EC 2.3.1.85). Catalysed by fatty acid synthase, animal type: FASN.
(12) trans-Oct-2-enoyl-[acp] <=> Octanoyl-[acp]. Octanoyl-[acp] + NADP+ <=> trans-Oct-2-enoyl-[acp] + NADPH + H+ (R04959, EC 2.3.1.85, 1.3.1.-). Catalysed by fatty acid synthase, animal type: FASN; mitochondrial enoyl-[acyl-carrier protein] reductase / trans-2-enoyl-CoA reductase: MECR.
(13) Octanoyl-[acp] + Malonyl-[acyl-carrier protein] <=> 3-Oxodecanoyl-[acp]. Octanoyl-[acp] + Malonyl-[acyl-carrier protein] <=> 3-Oxodecanoyl-[acp] + CO2 + Acyl-carrier protein (R04960, EC 2.3.1.179, 2.3.1.85). Catalysed by fatty acid synthase, animal type: FASN; 3-oxoacyl-[acyl-carrier-protein] synthase II: OXSM.
(14) 3-Oxodecanoyl-[acp] <=> (3R)-3-Hydroxydecanoyl-[acyl-carrier protein]. (3R)-3-Hydroxydecanoyl-[acyl-carrier protein] + NADP+ <=> 3-Oxodecanoyl-[acp] + NADPH (R04534, EC 2.3.1.85, 1.1.1.-). Catalysed by fatty acid synthase, animal type: FASN; carbonyl reductase 4 / 3-oxoacyl-[acyl-carrier protein] reductase beta subunit: CBR4.
(15) (3R)-3-Hydroxydecanoyl-[acyl-carrier protein] <=> trans-Dec-2-enoyl-[acp]. (3R)-3-Hydroxydecanoyl-[acyl-carrier protein] <=> trans-Dec-2-enoyl-[acp] + H2O (R04535, EC 2.3.1.85). Catalysed by fatty acid synthase, animal type: FASN.
(16) trans-Dec-2-enoyl-[acp] <=> Decanoyl-[acp]. Decanoyl-[acp] + NADP+ <=> trans-Dec-2-enoyl-[acp] + NADPH + H+ (R04962, EC 2.3.1.85, 1.3.1.-). Catalysed by fatty acid synthase, animal type: FASN; mitochondrial enoyl-[acyl-carrier protein] reductase / trans-2-enoyl-CoA reductase: MECR.
(17) Decanoyl-[acp] + Malonyl-[acyl-carrier protein] <=> 3-Oxododecanoyl-[acp]. Decanoyl-[acp] + Malonyl-[acyl-carrier protein] <=> 3-Oxododecanoyl-[acp] + CO2 + Acyl-carrier protein (R04963, EC 2.3.1.179, 2.3.1.85). Catalysed by fatty acid synthase, animal type: FASN; 3-oxoacyl-[acyl-carrier-protein] synthase II: OXSM.
(18) 3-Oxododecanoyl-[acp] <=> (3R)-3-Hydroxydodecanoyl-[acyl-carrier protein]. (3R)-3-Hydroxydodecanoyl-[acyl-carrier protein] + NADP+ <=> 3-Oxododecanoyl-[acp] + NADPH + H+ (R04964, EC 2.3.1.85, 1.1.1.-). Catalysed by fatty acid synthase, animal type: FASN; carbonyl reductase 4 / 3-oxoacyl-[acyl-carrier protein] reductase beta subunit: CBR4.
(19) (3R)-3-Hydroxydodecanoyl-[acyl-carrier protein] <=> trans-Dodec-2-enoyl-[acp]. (3R)-3-Hydroxydodecanoyl-[acyl-carrier protein] <=> trans-Dodec-2-enoyl-[acp] + H2O (R04965, EC 2.3.1.85). Catalysed by fatty acid synthase, animal type: FASN.
(20) trans-Dodec-2-enoyl-[acp] <=> Dodecanoyl-[acyl-carrier protein]. Dodecanoyl-[acyl-carrier protein] + NADP+ <=> trans-Dodec-2-enoyl-[acp] + NADPH + H+ (R04725, EC 2.3.1.85, 1.3.1.-). Catalysed by fatty acid synthase, animal type: FASN; mitochondrial enoyl-[acyl-carrier protein] reductase / trans-2-enoyl-CoA reductase: MECR.
(21) Dodecanoyl-[acyl-carrier protein] + Malonyl-[acyl-carrier protein] <=> 3-Oxotetradecanoyl-[acp]. Dodecanoyl-[acyl-carrier protein] + Malonyl-[acyl-carrier protein] <=> 3-Oxotetradecanoyl-[acp] + CO2 + Acyl-carrier protein (R04726, EC 2.3.1.179, 2.3.1.85). Catalysed by fatty acid synthase, animal type: FASN; 3-oxoacyl-[acyl-carrier-protein] synthase II: OXSM.
(22) 3-Oxotetradecanoyl-[acp] <=> (3R)-3-Hydroxytetradecanoyl-[acyl-carrier protein]. (3R)-3-Hydroxytetradecanoyl-[acyl-carrier protein] + NADP+ <=> 3-Oxotetradecanoyl-[acp] + NADPH + H+ (R04566, EC 2.3.1.85, 1.1.1.-). Catalysed by fatty acid synthase, animal type: FASN; carbonyl reductase 4 / 3-oxoacyl-[acyl-carrier protein] reductase beta subunit: CBR4.
(23) (3R)-3-Hydroxytetradecanoyl-[acyl-carrier protein] <=> trans-Tetradec-2-enoyl-[acp]. (3R)-3-Hydroxytetradecanoyl-[acyl-carrier protein] <=> trans-Tetradec-2-enoyl-[acp] + H2O (R04568, EC 2.3.1.85). Catalysed by fatty acid synthase, animal type: FASN.
(24) trans-Tetradec-2-enoyl-[acp] <=> Tetradecanoyl-[acp]. Tetradecanoyl-[acp] + NADP+ <=> trans-Tetradec-2-enoyl-[acp] + NADPH + H+ (R04967, EC 2.3.1.85, 1.3.1.-). Catalysed by fatty acid synthase, animal type: FASN; mitochondrial enoyl-[acyl-carrier protein] reductase / trans-2-enoyl-CoA reductase: MECR.
(25) Tetradecanoyl-[acp] + Malonyl-[acyl-carrier protein] <=> 3-Oxohexadecanoyl-[acp]. Tetradecanoyl-[acp] + Malonyl-[acyl-carrier protein] <=> 3-Oxohexadecanoyl-[acp] + CO2 + Acyl-carrier protein (R04968, EC 2.3.1.179, 2.3.1.85). Catalysed by fatty acid synthase, animal type: FASN; 3-oxoacyl-[acyl-carrier-protein] synthase II: OXSM.
(26) 3-Oxohexadecanoyl-[acp] <=> (3R)-3-Hydroxypalmitoyl-[acyl-carrier protein]. (3R)-3-Hydroxypalmitoyl-[acyl-carrier protein] + NADP+ <=> 3-Oxohexadecanoyl-[acp] + NADPH + H+ (R04543, EC 2.3.1.85, 1.1.1.-). Catalysed by fatty acid synthase, animal type: FASN; carbonyl reductase 4 / 3-oxoacyl-[acyl-carrier protein] reductase beta subunit: CBR4.
(27) (3R)-3-Hydroxypalmitoyl-[acyl-carrier protein] <=> trans-Hexadec-2-enoyl-[acp]. (3R)-3-Hydroxypalmitoyl-[acyl-carrier protein] <=> trans-Hexadec-2-enoyl-[acp] + H2O (R04544, EC 2.3.1.85). Catalysed by fatty acid synthase, animal type: FASN.
(28) trans-Hexadec-2-enoyl-[acp] <=> Hexadecanoyl-[acp]. Hexadecanoyl-[acp] + NADP+ <=> trans-Hexadec-2-enoyl-[acp] + NADPH + H+ (R04970, EC 2.3.1.85, 1.3.1.-). Catalysed by fatty acid synthase, animal type: FASN; mitochondrial enoyl-[acyl-carrier protein] reductase / trans-2-enoyl-CoA reductase: MECR.

Reaction sequence 2
(1) Palmitoyl-CoA <=> trans-Hexadec-2-enoyl-CoA. Palmitoyl-CoA + FAD <=> trans-Hexadec-2-enoyl-CoA + FADH2 (R01279, EC 1.3.3.6, 1.3.8.7, 1.3.8.8). Catalysed by acyl-CoA oxidase: ACOX3 (100224774), ACOX1 (100230333); acyl-CoA dehydrogenase: ACADM (100218051), 100229817; long-chain-acyl-CoA dehydrogenase: ACADL (100224317).
(2) trans-Hexadec-2-enoyl-CoA <=> (S)-3-Hydroxyhexadecanoyl-CoA. (S)-3-Hydroxyhexadecanoyl-CoA <=> trans-Hexadec-2-enoyl-CoA + H2O (R04738, EC 4.2.1.17). Catalysed by enoyl-CoA hydratase: ECHS1 (100219304); enoyl-CoA hydratase / 3-hydroxyacyl-CoA dehydrogenase / 3,2-trans-enoyl-CoA isomerase: EHHADH (100229171).
(3) (S)-3-Hydroxyhexadecanoyl-CoA <=> 3-Oxopalmitoyl-CoA. (S)-3-Hydroxyhexadecanoyl-CoA + NAD+ <=> 3-Oxopalmitoyl-CoA + NADH + H+ (R04737, EC 1.1.1.35). Catalysed by 3-hydroxyacyl-CoA dehydrogenase: HADH (100231239); enoyl-CoA hydratase / 3-hydroxyacyl-CoA dehydrogenase / 3,2-trans-enoyl-CoA isomerase: EHHADH.
(4) 3-Oxopalmitoyl-CoA <=> Tetradecanoyl-CoA + Acetyl-CoA. Tetradecanoyl-CoA + Acetyl-CoA <=> CoA + 3-Oxopalmitoyl-CoA (R03991, EC 2.3.1.16). Catalysed by acetyl-CoA acyltransferase 2: ACAA2 (100231849); acetyl-CoA acyltransferase 1: ACAA1 (100232310).
(5) Tetradecanoyl-CoA <=> trans-Tetradec-2-enoyl-CoA. Tetradecanoyl-CoA + FAD <=> trans-Tetradec-2-enoyl-CoA + FADH2 (R03990, EC 1.3.3.6, 1.3.8.7, 1.3.8.8). Catalysed by acyl-CoA oxidase: ACOX3, ACOX1; acyl-CoA dehydrogenase: ACADM, 100229817; long-chain-acyl-CoA dehydrogenase: ACADL.
(6) trans-Tetradec-2-enoyl-CoA <=> (S)-3-Hydroxytetradecanoyl-CoA. (S)-3-Hydroxytetradecanoyl-CoA <=> trans-Tetradec-2-enoyl-CoA + H2O (R04740, EC 4.2.1.17). Catalysed by enoyl-CoA hydratase: ECHS1; enoyl-CoA hydratase / 3-hydroxyacyl-CoA dehydrogenase / 3,2-trans-enoyl-CoA isomerase: EHHADH.
(7) (S)-3-Hydroxytetradecanoyl-CoA <=> 3-Oxotetradecanoyl-CoA. (S)-3-Hydroxytetradecanoyl-CoA + NAD+ <=> 3-Oxotetradecanoyl-CoA + NADH (R04739, EC 1.1.1.35). Catalysed by 3-hydroxyacyl-CoA dehydrogenase: HADH; enoyl-CoA hydratase / 3-hydroxyacyl-CoA dehydrogenase / 3,2-trans-enoyl-CoA isomerase: EHHADH.
(8) 3-Oxotetradecanoyl-CoA <=> Lauroyl-CoA + Acetyl-CoA. Lauroyl-CoA + Acetyl-CoA <=> CoA + 3-Oxotetradecanoyl-CoA (R03858, EC 2.3.1.16). Catalysed by acetyl-CoA acyltransferase 2: ACAA2; acetyl-CoA acyltransferase 1: ACAA1.
(9) Lauroyl-CoA <=> 2-trans-Dodecenoyl-CoA. Lauroyl-CoA + FAD <=> 2-trans-Dodecenoyl-CoA + FADH2 (R03857, EC 1.3.3.6, 1.3.8.7, 1.3.8.8). Catalysed by acyl-CoA oxidase: ACOX3, ACOX1; acyl-CoA dehydrogenase: ACADM, 100229817; long-chain-acyl-CoA dehydrogenase: ACADL.
(10) 2-trans-Dodecenoyl-CoA <=> (S)-3-Hydroxydodecanoyl-CoA. (S)-3-Hydroxydodecanoyl-CoA <=> 2-trans-Dodecenoyl-CoA + H2O (R04170, EC 4.2.1.17). Catalysed by enoyl-CoA hydratase: ECHS1; enoyl-CoA hydratase / 3-hydroxyacyl-CoA dehydrogenase / 3,2-trans-enoyl-CoA isomerase: EHHADH.
(11) (S)-3-Hydroxydodecanoyl-CoA <=> 3-Oxododecanoyl-CoA. (S)-3-Hydroxydodecanoyl-CoA + NAD+ <=> 3-Oxododecanoyl-CoA + NADH + H+ (R04741, EC 1.1.1.35). Catalysed by 3-hydroxyacyl-CoA dehydrogenase: HADH; enoyl-CoA hydratase / 3-hydroxyacyl-CoA dehydrogenase / 3,2-trans-enoyl-CoA isomerase: EHHADH.
(12) 3-Oxododecanoyl-CoA <=> Decanoyl-CoA + Acetyl-CoA. Decanoyl-CoA + Acetyl-CoA <=> CoA + 3-Oxododecanoyl-CoA (R04742, EC 2.3.1.16). Catalysed by acetyl-CoA acyltransferase 2: ACAA2; acetyl-CoA acyltransferase 1: ACAA1.
(13) Decanoyl-CoA <=> trans-Dec-2-enoyl-CoA. Decanoyl-CoA + FAD <=> trans-Dec-2-enoyl-CoA + FADH2 (R04754, EC 1.3.3.6, 1.3.8.7, 1.3.8.8). Catalysed by acyl-CoA oxidase: ACOX3, ACOX1; acyl-CoA dehydrogenase: ACADM, 100229817; long-chain-acyl-CoA dehydrogenase: ACADL.
(14) trans-Dec-2-enoyl-CoA <=> (S)-Hydroxydecanoyl-CoA. (S)-Hydroxydecanoyl-CoA <=> trans-Dec-2-enoyl-CoA + H2O (R04744, EC 4.2.1.17). Catalysed by enoyl-CoA hydratase: ECHS1; enoyl-CoA hydratase / 3-hydroxyacyl-CoA dehydrogenase / 3,2-trans-enoyl-CoA isomerase: EHHADH.
(15) (S)-Hydroxydecanoyl-CoA <=> 3-Oxodecanoyl-CoA. (S)-Hydroxydecanoyl-CoA + NAD+ <=> 3-Oxodecanoyl-CoA + NADH + H+ (R04743, EC 1.1.1.35). Catalysed by 3-hydroxyacyl-CoA dehydrogenase: HADH; enoyl-CoA hydratase / 3-hydroxyacyl-CoA dehydrogenase / 3,2-trans-enoyl-CoA isomerase: EHHADH.
(16) 3-Oxodecanoyl-CoA <=> Octanoyl-CoA + Acetyl-CoA. Octanoyl-CoA + Acetyl-CoA <=> CoA + 3-Oxodecanoyl-CoA (R03778, EC 2.3.1.16). Catalysed by acetyl-CoA acyltransferase 2: ACAA2; acetyl-CoA acyltransferase 1: ACAA1.
(17) Octanoyl-CoA <=> trans-Oct-2-enoyl-CoA. Octanoyl-CoA + FAD <=> trans-Oct-2-enoyl-CoA + FADH2 (R03777, EC 1.3.3.6, 1.3.8.7, 1.3.8.8). Catalysed by acyl-CoA oxidase: ACOX3, ACOX1; acyl-CoA dehydrogenase: ACADM, 100229817; long-chain-acyl-CoA dehydrogenase: ACADL.
(18) trans-Oct-2-enoyl-CoA <=> (S)-3-Hydroxyoctanoyl-CoA. (S)-3-Hydroxyoctanoyl-CoA <=> trans-Oct-2-enoyl-CoA + H2O (R04746, EC 4.2.1.17). Catalysed by enoyl-CoA hydratase: ECHS1; enoyl-CoA hydratase / 3-hydroxyacyl-CoA dehydrogenase / 3,2-trans-enoyl-CoA isomerase: EHHADH.
(19) (S)-3-Hydroxyoctanoyl-CoA <=> 3-Oxooctanoyl-CoA. (S)-3-Hydroxyoctanoyl-CoA + NAD+ <=> 3-Oxooctanoyl-CoA + NADH + H+ (R04745, EC 1.1.1.35). Catalysed by 3-hydroxyacyl-CoA dehydrogenase: HADH; enoyl-CoA hydratase / 3-hydroxyacyl-CoA dehydrogenase / 3,2-trans-enoyl-CoA isomerase: EHHADH.
(20) 3-Oxooctanoyl-CoA <=> Hexanoyl-CoA + Acetyl-CoA. Hexanoyl-CoA + Acetyl-CoA <=> CoA + 3-Oxooctanoyl-CoA (R04747, EC 2.3.1.16). Catalysed by acetyl-CoA acyltransferase 2: ACAA2; acetyl-CoA acyltransferase 1: ACAA1.
(21) Hexanoyl-CoA <=> trans-Hex-2-enoyl-CoA. Hexanoyl-CoA + FAD <=> trans-Hex-2-enoyl-CoA + FADH2 (R04751, EC 1.3.3.6, 1.3.8.1, 1.3.8.5, 1.3.8.7, 1.3.8.8). Catalysed by acyl-CoA oxidase: ACOX3, ACOX1; butyryl-CoA dehydrogenase: ACADS (100232428); acyl-CoA dehydrogenase: ACADM, 100229817; long-chain-acyl-CoA dehydrogenase: ACADL; short-chain 2-methylacyl-CoA dehydrogenase: ACADSB (100217590).
(22) trans-Hex-2-enoyl-CoA <=> (S)-Hydroxyhexanoyl-CoA. (S)-Hydroxyhexanoyl-CoA <=> trans-Hex-2-enoyl-CoA + H2O (R04749, EC 4.2.1.17). Catalysed by enoyl-CoA hydratase: ECHS1; enoyl-CoA hydratase / 3-hydroxyacyl-CoA dehydrogenase / 3,2-trans-enoyl-CoA isomerase: EHHADH.
(23) (S)-Hydroxyhexanoyl-CoA <=> 3-Oxohexanoyl-CoA. (S)-Hydroxyhexanoyl-CoA + NAD+ <=> 3-Oxohexanoyl-CoA + NADH + H+ (R04748, EC 1.1.1.35). Catalysed by 3-hydroxyacyl-CoA dehydrogenase: HADH; enoyl-CoA hydratase / 3-hydroxyacyl-CoA dehydrogenase / 3,2-trans-enoyl-CoA isomerase: EHHADH.
(24) 3-Oxohexanoyl-CoA <=> Butanoyl-CoA + Acetyl-CoA. Acetyl-CoA + Butanoyl-CoA <=> CoA + 3-Oxohexanoyl-CoA (R01177, EC 2.3.1.16, 2.3.1.9). Catalysed by acetyl-CoA C-acetyltransferase: ACAT1 (100221425), ACAT2 (100224772); acetyl-CoA acyltransferase 2: ACAA2; acetyl-CoA acyltransferase 1: ACAA1.
(25) Butanoyl-CoA <=> Crotonoyl-CoA. Butanoyl-CoA + FAD <=> FADH2 + Crotonoyl-CoA (R01175, EC 1.3.3.6, 1.3.8.1, 1.3.8.7). Catalysed by acyl-CoA oxidase: ACOX3, ACOX1; butyryl-CoA dehydrogenase: ACADS; acyl-CoA dehydrogenase: ACADM, 100229817; short-chain 2-methylacyl-CoA dehydrogenase: ACADSB.
(26) Crotonoyl-CoA <=> (S)-3-Hydroxybutanoyl-CoA. (S)-3-Hydroxybutanoyl-CoA <=> Crotonoyl-CoA + H2O (R03026, EC 4.2.1.17). Catalysed by enoyl-CoA hydratase: ECHS1; enoyl-CoA hydratase / 3-hydroxyacyl-CoA dehydrogenase / 3,2-trans-enoyl-CoA isomerase: EHHADH.
(27) (S)-3-Hydroxybutanoyl-CoA <=> Acetoacetyl-CoA. (S)-3-Hydroxybutanoyl-CoA + NAD+ <=> Acetoacetyl-CoA + NADH + H+ (R01975, EC 1.1.1.35). Catalysed by 3-hydroxyacyl-CoA dehydrogenase: HADH; enoyl-CoA hydratase / 3-hydroxyacyl-CoA dehydrogenase / 3,2-trans-enoyl-CoA isomerase: EHHADH.
(28) Acetoacetyl-CoA <=> Acetyl-CoA. 2 Acetyl-CoA <=> CoA + Acetoacetyl-CoA (R00238, EC 2.3.1.16, 2.3.1.9). Catalysed by acetyl-CoA C-acetyltransferase: ACAT1, ACAT2; acetyl-CoA acyltransferase 2: ACAA2; acetyl-CoA acyltransferase 1: ACAA1.

Reaction sequence 3
(1) Acyl-CoA + Acetyl-CoA => 3-Oxoacyl-CoA. Acyl-CoA + Acetyl-CoA <=> CoA + 3-Oxoacyl-CoA (R00391, EC 2.3.1.16). Catalysed by acetyl-CoA acyltransferase 2: ACAA2.
(2) 3-Oxoacyl-CoA => (3S)-3-Hydroxyacyl-CoA. (3S)-3-Hydroxyacyl-CoA + NAD+ <=> 3-Oxoacyl-CoA + NADH + H+ (R01778, EC 1.1.1.35). Catalysed by 3-hydroxyacyl-CoA dehydrogenase: HADH.
(3) (3S)-3-Hydroxyacyl-CoA => trans-2,3-Dehydroacyl-CoA. (3S)-3-Hydroxyacyl-CoA <=> trans-2,3-Dehydroacyl-CoA + H2O (R02685, EC 4.2.1.17). Catalysed by enoyl-CoA hydratase: ECHS1.
(4) trans-2,3-Dehydroacyl-CoA => Acyl-CoA. Acyl-CoA + NADP+ <=> trans-2,3-Dehydroacyl-CoA + NADPH + H+ (R07162, EC 1.3.1.38). Catalysed by mitochondrial enoyl-[acyl-carrier protein] reductase / trans-2-enoyl-CoA reductase: MECR.
(5) From the substrate of step 1: Butanoyl-CoA + Acetyl-CoA <=> 3-Oxohexanoyl-CoA. Reaction R01177 (ACAT1, ACAT2, ACAA2, ACAA1), as in step 24 of reaction sequence 2.
(6) 3-Oxohexanoyl-CoA <=> (S)-Hydroxyhexanoyl-CoA. Reaction R04748 (HADH, EHHADH), as in step 23 of reaction sequence 2.
(7) (S)-Hydroxyhexanoyl-CoA <=> trans-Hex-2-enoyl-CoA. Reaction R04749 (ECHS1, EHHADH), as in step 22 of reaction sequence 2.
(8) trans-Hex-2-enoyl-CoA <=> Hexanoyl-CoA. trans-Hex-2-enoyl-CoA + NADPH + H+ <=> Hexanoyl-CoA + NADP+ (R06985, EC 1.3.1.38). Catalysed by mitochondrial enoyl-[acyl-carrier protein] reductase / trans-2-enoyl-CoA reductase: MECR.
(9) Hexanoyl-CoA + Acetyl-CoA <=> 3-Oxooctanoyl-CoA. Reaction R04747 (ACAA2, ACAA1), as in step 20 of reaction sequence 2.
(10) 3-Oxooctanoyl-CoA <=> (S)-3-Hydroxyoctanoyl-CoA. Reaction R04745 (HADH, EHHADH), as in step 19 of reaction sequence 2.
(11) (S)-3-Hydroxyoctanoyl-CoA <=> trans-Oct-2-enoyl-CoA. Reaction R04746 (ECHS1, EHHADH), as in step 18 of reaction sequence 2.
(12) trans-Oct-2-enoyl-CoA <=> Octanoyl-CoA. Octanoyl-CoA + NADP+ <=> trans-Oct-2-enoyl-CoA + NADPH + H+ (R03776, EC 1.3.1.38). Catalysed by mitochondrial enoyl-[acyl-carrier protein] reductase / trans-2-enoyl-CoA reductase: MECR.
(13) Octanoyl-CoA + Acetyl-CoA <=> 3-Oxodecanoyl-CoA. Reaction R03778 (ACAA2, ACAA1), as in step 16 of reaction sequence 2.
(14) 3-Oxodecanoyl-CoA <=> (S)-Hydroxydecanoyl-CoA. Reaction R04743 (HADH, EHHADH), as in step 15 of reaction sequence 2.
(15) (S)-Hydroxydecanoyl-CoA <=> trans-Dec-2-enoyl-CoA. Reaction R04744 (ECHS1, EHHADH), as in step 14 of reaction sequence 2.
(16) trans-Dec-2-enoyl-CoA <=> Decanoyl-CoA. Decanoyl-CoA + NADP+ <=> trans-Dec-2-enoyl-CoA + NADPH + H+ (R04753, EC 1.3.1.38). Catalysed by mitochondrial enoyl-[acyl-carrier protein] reductase / trans-2-enoyl-CoA reductase: MECR.
(17) Decanoyl-CoA + Acetyl-CoA <=> 3-Oxododecanoyl-CoA. Reaction R04742 (ACAA2, ACAA1), as in step 12 of reaction sequence 2.
(18) 3-Oxododecanoyl-CoA <=> (S)-3-Hydroxydodecanoyl-CoA. Reaction R04741 (HADH, EHHADH), as in step 11 of reaction sequence 2.
(19) (S)-3-Hydroxydodecanoyl-CoA <=> 2-trans-Dodecenoyl-CoA. Reaction R04170 (ECHS1, EHHADH), as in step 10 of reaction sequence 2.
(20) 2-trans-Dodecenoyl-CoA <=> Lauroyl-CoA. Lauroyl-CoA + NADP+ <=> 2-trans-Dodecenoyl-CoA + NADPH + H+ (R03856, EC 1.3.1.38). Catalysed by mitochondrial enoyl-[acyl-carrier protein] reductase / trans-2-enoyl-CoA reductase: MECR.
(21) Lauroyl-CoA + Acetyl-CoA <=> 3-Oxotetradecanoyl-CoA. Reaction R03858 (ACAA2, ACAA1), as in step 8 of reaction sequence 2.
(22) 3-Oxotetradecanoyl-CoA <=> (S)-3-Hydroxytetradecanoyl-CoA. Reaction R04739 (HADH, EHHADH), as in step 7 of reaction sequence 2.
(23) (S)-3-Hydroxytetradecanoyl-CoA <=> trans-Tetradec-2-enoyl-CoA. Reaction R04740 (ECHS1, EHHADH), as in step 6 of reaction sequence 2.
(24) trans-Tetradec-2-enoyl-CoA <=> Tetradecanoyl-CoA. Tetradecanoyl-CoA + NADP+ <=> trans-Tetradec-2-enoyl-CoA + NADPH + H+ (R03989, EC 1.3.1.38). Catalysed by mitochondrial enoyl-[acyl-carrier protein] reductase / trans-2-enoyl-CoA reductase: MECR.
(25) Tetradecanoyl-CoA + Acetyl-CoA <=> 3-Oxopalmitoyl-CoA. Reaction R03991 (ACAA2, ACAA1), as in step 4 of reaction sequence 2.
(26) 3-Oxopalmitoyl-CoA <=> (S)-3-Hydroxyhexadecanoyl-CoA. Reaction R04737 (HADH, EHHADH), as in step 3 of reaction sequence 2.
(27) (S)-3-Hydroxyhexadecanoyl-CoA <=> trans-Hexadec-2-enoyl-CoA. Reaction R04738 (ECHS1, EHHADH), as in step 2 of reaction sequence 2.
(28) trans-Hexadec-2-enoyl-CoA <=> Palmitoyl-CoA. Palmitoyl-CoA + NADP+ <=> trans-Hexadec-2-enoyl-CoA + NADPH + H+ (R01278, EC 1.3.1.38). Catalysed by mitochondrial enoyl-[acyl-carrier protein] reductase / trans-2-enoyl-CoA reductase: MECR.

Reaction sequence 4
(1) Acetyl-CoA + Oxaloacetate <=> Citrate. Citrate + CoA <=> Acetyl-CoA + H2O + Oxaloacetate (R00351, EC 2.3.3.1). Catalysed by citrate synthase: CS (115491494).
(2) Citrate <=> Isocitrate. Citrate <=> cis-Aconitate + H2O (R01325, EC 4.2.1.3). Catalysed by aconitate hydratase: ACO2 (100227287), ACO1 (100227513). Then: Isocitrate <=> cis-Aconitate + H2O (R01900, EC 4.2.1.3). Catalysed by aconitate hydratase: ACO2, ACO1. Alternatively: Citrate <=> Isocitrate (R01324, EC 4.2.1.3). Catalysed by aconitate hydratase: ACO2, ACO1.
(3) Isocitrate <=> 2-Oxoglutarate. Isocitrate + NADP+ <=> Oxalosuccinate + NADPH + H+ (R01899, EC 1.1.1.42). Catalysed by isocitrate dehydrogenase: IDH1 (100220748), IDH2 (115496732). Then: Oxalosuccinate <=> 2-Oxoglutarate + CO2 (R00268, EC 1.1.1.42). Catalysed by isocitrate dehydrogenase: IDH1, IDH2. Alternatively: Isocitrate + NADP+ <=> 2-Oxoglutarate + CO2 + NADPH + H+ (R00267, EC 1.1.1.42). Catalysed by isocitrate dehydrogenase: IDH1, IDH2. Alternatively: Isocitrate + NAD+ <=> 2-Oxoglutarate + CO2 + NADH + H+ (R00709, EC 1.1.1.41). Catalysed by isocitrate dehydrogenase (NAD+): IDH3A (100190682), IDH3B (100224627).
(4) 2-Oxoglutarate + Enzyme N6-(lipoyl)lysine => [Dihydrolipoyllysine-residue succinyltransferase] S-succinyldihydrolipoyllysine. 2-Oxoglutarate + Thiamin diphosphate <=> 3-Carboxy-1-hydroxypropyl-ThPP + CO2 (R00621, EC 1.2.4.2). Catalysed by 2-oxoglutarate dehydrogenase E1 component: OGDHL (100227041), OGDH (100229811). Then: 3-Carboxy-1-hydroxypropyl-ThPP + Enzyme N6-(lipoyl)lysine <=> [Dihydrolipoyllysine-residue succinyltransferase] S-succinyldihydrolipoyllysine + Thiamin diphosphate (R03316, EC 1.2.4.2). Catalysed by 2-oxoglutarate dehydrogenase E1 component: OGDHL, OGDH. Alternatively: 2-Oxoglutarate + Enzyme N6-(lipoyl)lysine <=> [Dihydrolipoyllysine-residue succinyltransferase] S-succinyldihydrolipoyllysine + CO2 (R01700, EC 1.2.4.2). Catalysed by 2-oxoglutarate dehydrogenase E1 component: OGDHL, OGDH.
(5) [Dihydrolipoyllysine-residue succinyltransferase] S-succinyldihydrolipoyllysine => Succinyl-CoA + Enzyme N6-(dihydrolipoyl)lysine. Succinyl-CoA + Enzyme N6-(dihydrolipoyl)lysine <=> CoA + [Dihydrolipoyllysine-residue succinyltransferase] S-succinyldihydrolipoyllysine (R02570, EC 2.3.1.61). Catalysed by 2-oxoglutarate dehydrogenase E2 component (dihydrolipoamide succinyltransferase): DLST (100226824).
(6) Enzyme N6-(dihydrolipoyl)lysine <=> Enzyme N6-(lipoyl)lysine. Enzyme N6-(dihydrolipoyl)lysine + NAD+ <=> Enzyme N6-(lipoyl)lysine + NADH + H+ (R07618, EC 1.8.1.4). Catalysed by dihydrolipoyl dehydrogenase: DLD (100230199).
(7) Succinyl-CoA <=> Succinate. GTP + Succinate + CoA <=> GDP + Orthophosphate + Succinyl-CoA (R00432, EC 6.2.1.4). Catalysed by succinyl-CoA synthetase alpha subunit: SUCLG1 (100224467); succinyl-CoA synthetase beta subunit: SUCLG2 (100225534), SUCLA2 (100227336). Alternatively: ITP + Succinate + CoA <=> IDP + Orthophosphate + Succinyl-CoA (R00727, EC 6.2.1.4). Catalysed by succinyl-CoA synthetase alpha subunit: SUCLG1; succinyl-CoA synthetase beta subunit: SUCLG2, SUCLA2.
(8) Succinate <=> Fumarate. Quinone + Succinate <=> Hydroquinone + Fumarate (R02164, EC 1.3.5.1). Catalysed by succinate dehydrogenase (ubiquinone) flavoprotein subunit: SDHA (100230079); succinate dehydrogenase (ubiquinone) iron-sulfur subunit: SDHB (100190642); succinate dehydrogenase (ubiquinone) cytochrome b560 subunit: SDHC (115498429); succinate dehydrogenase (ubiquinone) membrane anchor subunit: SDHD (100190674).
(9) Fumarate <=> (S)-Malate. (S)-Malate <=> Fumarate + H2O (R01082, EC 4.2.1.2). Catalysed by fumarate hydratase, class II: FH (100217618).
(10) (S)-Malate <=> Oxaloacetate. (S)-Malate + NAD+ <=> Oxaloacetate + NADH + H+ (R00342, EC 1.1.1.37). Catalysed by malate dehydrogenase: MDH1 (100190381); malate dehydrogenase: MDH2 (100190484).

Reaction sequence 5
(1) beta-D-Glucose 6-phosphate <=> D-Glucono-1,5-lactone 6-phosphate. beta-D-Glucose 6-phosphate + NADP+ <=> D-Glucono-1,5-lactone 6-phosphate + NADPH + H+ (R02736, EC 1.1.1.363, 1.1.1.49). Catalysed by glucose-6-phosphate 1-dehydrogenase: G6PD (115492063); hexose-6-phosphate dehydrogenase: H6PD (100228049). Alternatively: beta-D-Glucose 6-phosphate + NAD+ <=> D-Glucono-1,5-lactone 6-phosphate + NADH + H+ (R10907, EC 1.1.1.363). Catalysed by glucose-6-phosphate 1-dehydrogenase: G6PD.
(2) D-Glucono-1,5-lactone 6-phosphate <=> 6-Phospho-D-gluconate. D-Glucono-1,5-lactone 6-phosphate + H2O <=> 6-Phospho-D-gluconate (R02035, EC 3.1.1.31). Catalysed by 6-phosphogluconolactonase: PGLS (100190055); hexose-6-phosphate dehydrogenase: H6PD.
(3) 6-Phospho-D-gluconate <=> D-Ribulose 5-phosphate. 6-Phospho-D-gluconate + NADP+ <=> D-Ribulose 5-phosphate + CO2 + NADPH + H+ (R01528, EC 1.1.1.44). Catalysed by 6-phosphogluconate dehydrogenase: PGD (100534626). Alternatively: 6-Phospho-D-gluconate + NAD+ <=> D-Ribulose 5-phosphate + CO2 + NADH + H+ (R10221, EC 1.1.1.343). Catalysed by 6-phosphogluconate dehydrogenase: PGD.
(4) D-Ribulose 5-phosphate <=> D-Xylulose 5-phosphate (R01529, EC 5.1.3.1). Catalysed by ribulose-phosphate 3-epimerase: RPE (100227197).
(5) From the product of step 3: D-Ribulose 5-phosphate <=> D-Ribose 5-phosphate. D-Ribose 5-phosphate <=> D-Ribulose 5-phosphate (R01056, EC 5.3.1.6). Catalysed by ribose 5-phosphate isomerase A: RPIA (100230152).
(6) D-Ribose 5-phosphate + D-Xylulose 5-phosphate <=> Sedoheptulose 7-phosphate + D-Glyceraldehyde 3-phosphate. Sedoheptulose 7-phosphate + D-Glyceraldehyde 3-phosphate <=> D-Ribose 5-phosphate + D-Xylulose 5-phosphate (R01641, EC 2.2.1.1). Catalysed by transketolase: TKT (100220154).
(7) Sedoheptulose 7-phosphate + D-Glyceraldehyde 3-phosphate <=> D-Erythrose 4-phosphate + D-Fructose 6-phosphate (R08575, EC 2.2.1.2). Catalysed by transaldolase: TALDO1 (100232597).
(8) D-Erythrose 4-phosphate + D-Xylulose 5-phosphate <=> D-Fructose 6-phosphate + D-Glyceraldehyde 3-phosphate. D-Fructose 6-phosphate + D-Glyceraldehyde 3-phosphate <=> D-Erythrose 4-phosphate + D-Xylulose 5-phosphate (R01067, EC 2.2.1.1). Catalysed by transketolase: TKT.
(9) D-Fructose 6-phosphate <=> alpha-D-Glucose 6-phosphate. alpha-D-Glucose 6-phosphate <=> D-Fructose 6-phosphate (R13199, EC 5.3.1.9). Catalysed by glucose-6-phosphate isomerase: GPI (100231122).
(10) alpha-D-Glucose 6-phosphate <=> beta-D-Glucose 6-phosphate (R02739, EC 5.3.1.9). Catalysed by glucose-6-phosphate isomerase: GPI.

Reaction sequence 6
(1) alpha-D-Glucose <=> alpha-D-Glucose 6-phosphate. ATP + alpha-D-Glucose <=> ADP + alpha-D-Glucose 6-phosphate (R01786, EC 2.7.1.1, 2.7.1.2). Catalysed by hexokinase: HK3 (100220365), HK1 (100226456), 100232212, 101233732; glucokinase: GCK (100222236). Alternatively: alpha-D-Glucose + ADP <=> alpha-D-Glucose 6-phosphate + AMP (R09085, EC 2.7.1.147). Catalysed by ADP-dependent glucokinase: ADPGK (100230242).
(2) alpha-D-Glucose 6-phosphate <=> D-Fructose 6-phosphate. Reaction R13199 (GPI), as in step 9 of reaction sequence 5.
(3) D-Fructose 6-phosphate <=> D-Fructose 1,6-bisphosphate. ATP + D-Fructose 6-phosphate <=> ADP + D-Fructose 1,6-bisphosphate (R00756, EC 2.7.1.11). Catalysed by 6-phosphofructokinase 1: PFKL (100220560), PFKP (100229947), PFKM (101233004).
(4) D-Fructose 1,6-bisphosphate <=> Glycerone phosphate + D-Glyceraldehyde 3-phosphate (R01068, EC 4.1.2.13). Catalysed by fructose-bisphosphate aldolase, class I: ALDOB (100227328), ALDOC (115497715).
(5) Glycerone phosphate <=> D-Glyceraldehyde 3-phosphate. D-Glyceraldehyde 3-phosphate <=> Glycerone phosphate (R01015, EC 5.3.1.1). Catalysed by triosephosphate isomerase (TIM): TPI1 (100190753).
(6) D-Glyceraldehyde 3-phosphate <=> 3-Phospho-D-glyceroyl phosphate. D-Glyceraldehyde 3-phosphate + Orthophosphate + NAD+ <=> 3-Phospho-D-glyceroyl phosphate + NADH + H+ (R01061, EC 1.2.1.12). Catalysed by glyceraldehyde 3-phosphate dehydrogenase (phosphorylating): GAPDH (100190636).
(7) 3-Phospho-D-glyceroyl phosphate <=> 3-Phospho-D-glycerate. ATP + 3-Phospho-D-glycerate <=> ADP + 3-Phospho-D-glyceroyl phosphate (R01512, EC 2.7.2.3). Catalysed by phosphoglycerate kinase: PGK1 (100232264).
(8) 3-Phospho-D-glycerate <=> 2-Phospho-D-glycerate. 2-Phospho-D-glycerate <=> 3-Phospho-D-glycerate (R01518, EC 5.4.2.11). Catalysed by 2,3-bisphosphoglycerate-dependent phosphoglycerate mutase: PGAM1 (101233932); bisphosphoglycerate/phosphoglycerate mutase: BPGM (100221163).
(9) 2-Phospho-D-glycerate <=> Phosphoenolpyruvate. 2-Phospho-D-glycerate <=> Phosphoenolpyruvate + H2O (R00658, EC 4.2.1.11). Catalysed by enolase 1/2/3: ENO2 (100231650), ENO1 (100231891); enolase 4: ENO4 (100232072).
(10) Phosphoenolpyruvate <=> Pyruvate. ATP + Pyruvate <=> ADP + Phosphoenolpyruvate (R00200, EC 2.7.1.40). Catalysed by pyruvate kinase: PKM (100218728).

Reaction sequence 7
(1) Dolichyl phosphate D-mannose + [Protein]-L-serine <=> (Man)1 (Ser/Thr)1. Dolichyl phosphate D-mannose + [Protein]-L-serine <=> Dolichyl phosphate + G13027 (R07620, EC 2.4.1.109). Catalysed by dolichyl-phosphate-mannose-protein mannosyltransferase: POMT1 (100221491), POMT2 (100227792).
(2) (Man)1 (Ser/Thr)1 <=> (GlcNAc)1 (Man)1 (Ser/Thr)1. UDP-N-acetyl-D-glucosamine + G13027 <=> UDP + G13087 (R11407, EC 2.4.1.312). Catalysed by protein O-mannose beta-1,4-N-acetylglucosaminyltransferase: POMGNT2 (100220641).
(3) (GlcNAc)1 (Man)1 (Ser/Thr)1 <=> O-mannose core M3. G13087 + UDP-N-acetyl-D-galactosamine <=> O-mannose core M3 + UDP (R12292, EC 2.4.1.313). Catalysed by beta-1,3-N-acetylgalactosaminyltransferase 2: B3GALNT2 (100218422).
(4) O-mannose core M3 <=> Phospho-core M3. O-mannose core M3 + ATP <=> Phospho-core M3 + ADP (R12293, EC 2.7.1.183). Catalysed by glycoprotein-mannosyl O6-kinase: POMK (100231168).

The pathway described above: Metabolic pathways - Taeniopygia guttata (zebra finch)
KEGG pathway tgu01100
Class: Pathway map
